One subsystem of Model Exported from COBRA Toolbox (hongzhonglu/yeast_GEM_multi_omics_analysis), a genome-scale metabolic model of Saccharomyces cerevisiae S288C: 16 reactions and 13 genes.

- H2O + indol-3-ylacetaldehyde + NAD → 2 H+ + indole-3-acetate + NADH in the cytoplasm. aldehyde dehydrogenase (indole-3-acetaldehyde, NAD), encoded by ALD4 [YOR374W].
- H2O + indol-3-ylacetaldehyde + NADP(+) → 2 H+ + indole-3-acetate + NADPH in the cytoplasm. aldehyde dehydrogenase (indole-3-acetaldehyde, NADP), encoded by ALD5 [YER073W] or ALD4 [YOR374W].
- H+ + indole-3-pyruvate → CO2 + indol-3-ylacetaldehyde in the cytoplasm. indole-3-pyruvate decarboxylase, encoded by PDC6 [YGR087C] or PDC1 [YLR044C] or PDC5 [YLR134W].
- H2O + indol-3-ylacetaldehyde + NADP(+) → 2 H+ + indole-3-acetate + NADPH in the cytoplasm. aldehyde dehydrogenase (indole-3-acetaldehyde, NADP), encoded by ALD6 [YPL061W].
- H2O + indol-3-ylacetaldehyde + NAD → 2 H+ + indole-3-acetate + NADH in the cytoplasm. Indole-3-acetaldehyde:NAD+ oxidoreductase, encoded by HFD1 [YMR110C]. added after new annotation (PR #142)
- L-tryptophan + oxygen → N-formyl-L-kynurenine in the cytoplasm. L-tryptophan:oxygen 2,3-oxidoreductase (decyclizing), encoded by BNA2 [YJR078W].
- H2O + N-formyl-L-kynurenine → formate + H+ + L-kynurenine in the cytoplasm. N-formyl-L-kynurenine amidohydrolase, encoded by BNA7 [YDR428C].
- H+ + L-kynurenine + NADPH + oxygen → 3-hydroxy-L-kynurenine + H2O + NADP(+) in the cytoplasm. kynurenine 3-monooxygenase, encoded by BNA4 [YBL098W].
- 3-hydroxy-L-kynurenine + H2O → 3-hydroxyanthranilate + H+ + L-alanine in the cytoplasm. 3-hydroxy-L-kynurenine hydrolase, encoded by BNA5 [YLR231C]. model.S(601,40) curated (PR #222)
- 3-hydroxyanthranilate + oxygen → 2-amino-3-carboxymuconate-6-semialdehyde in the cytoplasm. 3-hydroxyanthranilate 3,4-dioxygenase, encoded by BNA1 [YJR025C]. KEGG ID curated (PR #220) | model.S(601,42) curated (PR #222)
- 2-amino-3-carboxymuconate-6-semialdehyde → H+ + H2O + quinolinate in the cytoplasm. spontaneous 2-amino-3-carboxymuconate-6-semialdehyde to quinolinate, no gene assigned. model.S(601,849) curated (PR #222)
- L-kynurenine + pyruvate ⇌ H2O + L-alanine + kynurenic acid in the cytoplasm. kynurenine aminotransferase, encoded by BNA3 [YJL060W]. MetaNetX ID curated (PR #220) | alternative MetaNetX ID MNXR99596 (PR #220) | model.S(610,847) curated (PR #222)
- 2 H+ + NADPH + kynurenic acid → H2O + NADP(+) + quinaldic acid in the cytoplasm. spontaneous kynurenic acid to quinaldic acid, no gene assigned. MetaNetX ID curated (PR #220) | KEGG ID curated (PR #220) | model.S(951,848) curated (PR #222) | model.S(955,848) curated (PR #222) | model.S(610,848) curated (PR #222) | model.S(601,848) curated (PR #222)
- 2-oxoglutarate + 3-hydroxy-L-kynurenine → H2O + L-glutamate + xanthurenate in the cytoplasm. 3-hydroxykynurenine aminotransferase (2-oxoglutarate), encoded by BNA3 [YJL060W]. New rxns from databases curation (PR #304)
- 2-oxoglutarate + L-kynurenine → L-glutamate + 4-(2-aminophenyl)-2,4-dioxobutanoate in the cytoplasm. kynurenine aminotransferase (2-oxoglutarate), encoded by BNA3 [YJL060W]. New rxns from databases curation (PR #304)
- H2O + NAD + 5-Hydroxyindoleacetaldehyde ⇌ 2 H+ + NADH + 5-Hydroxyindoleacetate in the cytoplasm. 5-Hydroxyindoleacetaldehyde:NAD+ oxidoreductase, encoded by HFD1 [YMR110C]. added after new annotation (PR #142) | model.S(601,3662) curated (PR #222)

Subsystem: Tryptophan metabolism